folate polyglutamylation in an organism or community that the file does not name
Subsystem of filtered-Reactions.tbl (DriesClose/Validation-PaRMMoSaHN), a genome-scale metabolic model of an organism or community that the file does not name. It holds 6 reactions and 3 genes.

1. 10-Formyltetrahydrofolate:L-glutamate ligase (ADP-forming) (rxn01210_c0), EC 6.3.2.12
   ATP + L-Glutamate + 10-Formyltetrahydrofolate → H+ + ADP + Phosphate + 10-Formyl-THF-L-glutamate  (cytosol)
   Genes: KMAKEL_01625 or KMAKEL_14475

2. 10-Formyltetrahydrofolyl L-glutamate:L-glutamate gamma-ligase (ADP-forming) (rxn06882_c0), EC 6.3.2.17
   ATP + L-Glutamate + 10-Formyl-THF-L-glutamate → H+ + ADP + Phosphate + 10-Formyl-THF-polyglutamate  (cytosol)
   Genes: KMAKEL_01625 or KMAKEL_14475

3. 7,8-dihydropteroate:L-glutamate ligase (ADP-forming) (rxn01603_c0), EC 6.3.2.12
   ATP + L-Glutamate + Dihydropteroate → H+ + ADP + Phosphate + Dihydrofolate  (cytosol)
   Genes: KMAKEL_01625 or KMAKEL_14475

4. Tetrahydrofolate:L-glutamate gamma-ligase (ADP-forming) (rxn00689_c0), EC 6.3.2.17
   ATP + L-Glutamate + Tetrahydrofolate → H+ + ADP + Phosphate + THF-L-glutamate  (cytosol)
   Genes: KMAKEL_01625 or KMAKEL_14475

5. 5,10-Methylenetetrahydrofolate:glycine hydroxymethyltransferase (rxn00692_c0), EC 2.1.2.1
   H2O + Glycine + 5-10-Methylenetetrahydrofolate ⇌ L-Serine + Tetrahydrofolate  (cytosol)
   Genes: KMAKEL_02910

6. 5,10-methylenetetrahydromethanopterin:glycine hydroxymethyltransferase (rxn15964_c0), EC 2.1.2.1
   L-Serine + H4MPT → H2O + Glycine + 5,10-Methylenetetrahydromethanopterin  (cytosol)
   Genes: KMAKEL_02910 Closed in the default model.

Genes: KMAKEL_01625, KMAKEL_14475, KMAKEL_02910